Glutathione metabolism - Pseudomonas aeruginosa PAO1
KEGG pathway pae00480
Organism: Pseudomonas aeruginosa PAO1 (Prokaryotes > Bacteria > other Gammaproteobacteria > Pseudomonas)
Derived from the reference map by orthology, which does not show that the pathway is active here.
Class: Metabolism > Metabolism of other amino acids

[Glutathione biosynthesis, glutamate => glutathione (module M00118, complete in this genome)]
Step 1: L-Glutamate => gamma-L-Glutamyl-L-cysteine. ATP + L-Glutamate + L-Cysteine <=> ADP + Orthophosphate + gamma-L-Glutamyl-L-cysteine (R00894, EC 6.3.2.2). Catalysed by glutamate---cysteine ligase: gshA (PA5203); glutamate---cysteine ligase / carboxylate-amine ligase: PA2181.
Step 2: gamma-L-Glutamyl-L-cysteine => Glutathione. ATP + gamma-L-Glutamyl-L-cysteine + Glycine <=> ADP + Orthophosphate + Glutathione (R00497, EC 6.3.2.3). Catalysed by glutathione synthase: gshB (PA0407).

[Further reactions]
  5-Oxoproline => L-Glutamate. ATP + 5-Oxoproline + 2 H2O <=> ADP + Orthophosphate + L-Glutamate (R00251, EC 3.5.2.9). Catalysed by 5-oxoprolinase (ATP-hydrolysing) subunit A: PA0492, PA2112, PA4511; 5-oxoprolinase (ATP-hydrolysing) subunit B: PA2111, PA4510; 5-oxoprolinase (ATP-hydrolysing) subunit C: PA2110, PA4509.
  NADPH + Glutathione disulfide => NADP+ + Glutathione. 2 Glutathione + NADP+ <=> Glutathione disulfide + NADPH + H+ (R00115, EC 1.8.1.7). Catalysed by glutathione reductase (NADPH): gor (PA2025).
  Glutathione => Glutathione disulfide. Hydrogen peroxide + 2 Glutathione <=> Glutathione disulfide + 2 H2O (R00274, EC 1.11.1.9). Catalysed by glutathione peroxidase: PA0838, PA1287, PA2826.
  Glutathione => Cys-Gly + L-Glutamate. Glutathione + H2O <=> Cys-Gly + L-Glutamate (R00494, EC 3.4.19.13). Catalysed by gamma-glutamyltranspeptidase / glutathione hydrolase: PA0164, PA0361, ggt (PA1338).
  Cys-Gly => Glycine + L-Cysteine. Cys-Gly + H2O <=> L-Cysteine + Glycine (R00899, EC 3.4.11.1, 3.4.11.2). Catalysed by leucyl aminopeptidase: pepA (PA3831); aminopeptidase N: pepN (PA3083).
  Glutathione + L-Amino acid => (5-L-Glutamyl)-L-amino acid + Cys-Gly. Glutathione + L-Amino acid <=> Cys-Gly + (5-L-Glutamyl)-L-amino acid (R01262, EC 2.3.2.2). Catalysed by gamma-glutamyltranspeptidase / glutathione hydrolase: PA0164, PA0361, ggt.
  RX + Glutathione => R-S-Glutathione. RX + Glutathione <=> Halide + R-S-Glutathione (R03522, EC 2.5.1.18). Catalysed by glutathione S-transferase: PA0473, PA1466, PA1655, PA1890, PA2813, PA2821, PA3035, PA4401.
  R-S-Glutathione => R-S-Cysteinylglycine + L-Glutamate. R-S-Glutathione + H2O <=> R-S-Cysteinylglycine + L-Glutamate (R03916, EC 2.3.2.2). Catalysed by gamma-glutamyltranspeptidase / glutathione hydrolase: PA0164, PA0361, ggt.
  R-S-Cysteinylglycine => S-Substituted L-cysteine + Glycine. R-S-Cysteinylglycine + H2O <=> S-Substituted L-cysteine + Glycine (R04951, EC 3.4.11.1, 3.4.11.2). Catalysed by leucyl aminopeptidase: pepA; aminopeptidase N: pepN.
  NADP+ => NADPH. Isocitrate + NADP+ <=> 2-Oxoglutarate + CO2 + NADPH + H+ (R00267, EC 1.1.1.42). Catalysed by isocitrate dehydrogenase: icd (PA2623), idh (PA2624).
  NADP+ => NADPH. 6-Phospho-D-gluconate + NADP+ <=> 6-Phospho-2-dehydro-D-gluconate + NADPH + H+ (R02034, EC 1.1.1.43). Catalysed by phosphogluconate 2-dehydrogenase: PA2263.
  NADP+ => NADPH. beta-D-Glucose 6-phosphate + NADP+ <=> D-Glucono-1,5-lactone 6-phosphate + NADPH + H+ (R02736, EC 1.1.1.363, 1.1.1.49). Catalysed by glucose-6-phosphate 1-dehydrogenase: zwf (PA3183), PA5439.
  L-Ornithine => Putrescine. L-Ornithine <=> Putrescine + CO2 (R00670, EC 4.1.1.17). Catalysed by ornithine decarboxylase: speC (PA4519).
  Putrescine => Spermidine. S-Adenosylmethioninamine + Putrescine <=> 5'-Methylthioadenosine + Spermidine (R01920, EC 2.5.1.16). Catalysed by spermidine synthase: speE (PA1687), PA4774.
  Cadaverine => Aminopropylcadaverine. S-Adenosylmethioninamine + Cadaverine <=> 5'-Methylthioadenosine + Aminopropylcadaverine (R08359, EC 2.5.1.16). Catalysed by spermidine synthase: speE, PA4774.

[Compounds on the reference map, across all species]
NADPH; NADP+; Acetyl-CoA; L-Glutamate; Glycine; Glutathione; Ascorbate; L-Ornithine; L-Cysteine; Glutathione disulfide; Putrescine; L-Amino acid; Spermidine; gamma-L-Glutamyl-L-cysteine; Spermine; RX; Cys-Gly; Cadaverine; 5-Oxoproline; Trypanothione; R-S-Glutathione; Trypanothione disulfide; Bis-gamma-glutamylcystine; (5-L-Glutamyl)-L-amino acid; Dehydroascorbate; S-Substituted L-cysteine; S-Substituted N-acetyl-L-cysteine; R-S-Cysteinylglycine; Glutathionylspermidine; Glutathionylspermine; Bis(glutathionyl)spermine; Bis(glutathionyl)spermine disulfide; Aminopropylcadaverine; Glutathionylaminopropylcadaverine; Homotrypanothione; Homotrypanothione disulfide; Tryparedoxin; Tryparedoxin disulfide

[Modules complete in this genome]
  Glutathione biosynthesis, glutamate => glutathione (M00118)

[Related pathways]
  Arginine biosynthesis; Alanine, aspartate and glutamate metabolism; Cysteine and methionine metabolism; Taurine and hypotaurine metabolism; Cyanoamino acid metabolism

[References]
  Josch C et al. Identification of cytosolic leucyl aminopeptidase (EC 3.4.11.1) as the major cysteinylglycine-hydrolysing activity in rat liver. Biol Chem 384:213-8 (2003) doi:10.1515/BC.2003.023
  Chu L et al. A 52-kDa leucyl aminopeptidase from treponema denticola is a cysteinylglycinase that mediates the second step of glutathione metabolism. J Biol Chem 283:19351-8 (2008) doi:10.1074/jbc.M801034200
  Cappiello M et al. New role for leucyl aminopeptidase in glutathione turnover. Biochem J 378:35-44 (2004) doi:10.1042/BJ20031336
  Suzuki H et al. Aminopeptidases A, B, and N and dipeptidase D are the four cysteinylglycinases of Escherichia coli K-12. J Bacteriol 183:1489-90 (2001) doi:10.1128/JB.183.4.1489-1490.2001
  Oza SL et al. Trypanothione biosynthesis in Leishmania major. Mol Biochem Parasitol 139:107-16 (2005) doi:10.1016/j.molbiopara.2004.10.004
  Oza SL et al. Characterization of recombinant glutathionylspermidine synthetase/amidase from Crithidia fasciculata. Biochem J 364:679-86 (2002) doi:10.1042/BJ20011370
  Tetaud E et al. Cloning and characterization of the two enzymes responsible for trypanothione biosynthesis in Crithidia fasciculata. J Biol Chem 273:19383-90 (1998) PMID:9677355
  Ariyanayagam MR et al. Bis(glutathionyl)spermine and other novel trypanothione analogues in Trypanosoma cruzi. J Biol Chem 278:27612-9 (2003) doi:10.1074/jbc.M302750200
  Oza SL et al. Properties of trypanothione synthetase from Trypanosoma brucei. Mol Biochem Parasitol 131:25-33 (2003) doi:10.1016/S0166-6851(03)00176-2
  Oza SL et al. A single enzyme catalyses formation of Trypanothione from glutathione and spermidine in Trypanosoma cruzi. J Biol Chem 277:35853-61 (2002) doi:10.1074/jbc.M204403200
  Comini M et al. Trypanothione synthesis in crithidia revisited. J Biol Chem 280:6850-60 (2005) doi:10.1074/jbc.M404486200
  Hunter KJ et al. Identification and biosynthesis of N1,N9-bis(glutathionyl)aminopropylcadaverine (homotrypanothione) in Trypanosoma cruzi. Eur J Biochem 226:1019-27 (1994) PMID:7813456
  Krauth-Siegel RL et al. The parasite-specific trypanothione metabolism of trypanosoma and leishmania. Biol Chem 384:539-49 (2003) doi:10.1515/BC.2003.062
  Krauth-Siegel RL and Comini MA. Redox control in trypanosomatids, parasitic protozoa with trypanothione-based thiol metabolism. Biochim Biophys Acta 1780:1236-48 (2008) doi:10.1016/j.bbagen.2008.03.006
  Krauth-Siegel RL and Ludemann H. Reduction of dehydroascorbate by trypanothione. Mol Biochem Parasitol 80:203-8 (1996) PMID:8892297
  Dormeyer M et al. Trypanothione-dependent synthesis of deoxyribonucleotides by Trypanosoma brucei ribonucleotide reductase. J Biol Chem 276:10602-6 (2001) doi:10.1074/jbc.M010352200
  Schmidt H and Krauth-Siegel RL. Functional and physicochemical characterization of the thioredoxin system in Trypanosoma brucei. J Biol Chem 278:46329-36 (2003) doi:10.1074/jbc.M305338200
  Tetaud E and Fairlamb AH. Cloning, expression and reconstitution of the trypanothione-dependent peroxidase system of Crithidia fasciculata. Mol Biochem Parasitol 96:111-23 (1998) PMID:9851611
  Castro H et al. Complementary antioxidant defense by cytoplasmic and mitochondrial peroxiredoxins in Leishmania infantum. Free Radic Biol Med 33:1552-62 (2002) doi:10.1016/S0891-5849(02)01089-4
  Wilkinson SR et al. Distinct mitochondrial and cytosolic enzymes mediate trypanothione-dependent peroxide metabolism in Trypanosoma cruzi. J Biol Chem 275:8220-5 (2000) doi:10.1074/jbc.275.11.8220
  Konig J and Fairlamb AH. A comparative study of type I and type II tryparedoxin peroxidases in Leishmania major. FEBS J 274:5643-58 (2007) doi:10.1111/j.1742-4658.2007.06087.x
  Hillebrand H et al. A second class of peroxidases linked to the trypanothione metabolism. J Biol Chem 278:6809-15 (2003) doi:10.1074/jbc.M210392200
  Soksawatmaekhin W et al. Excretion and uptake of cadaverine by CadB and its physiological functions in Escherichia coli. Mol Microbiol 51:1401-12 (2004) doi:10.1046/j.1365-2958.2003.03913.x
  Pegg AE et al. Specificity of mammalian spermidine synthase and spermine synthase. Biochem J 197:315-20 (1981) PMID:6798961
